Cardiolipin Biosynthesis CL(16:1(9Z)/16:1(9Z)/22:5(4Z,7Z,10Z,13Z,16Z)/18:4(6Z,9Z,12Z,15Z)) (SMP0284151)

Organism: Mus musculus
Category: Metabolite Pathway / Metabolic

Reactions among these elements
1. Dihydroxyacetone phosphate + NADH => Glycerol 3-phosphate + NAD; catalysed by Glycerol-3-phosphate dehydrogenase [NAD(+)], cytoplasmic (Gpd1)
2. Palmitoleyl-CoA + Glycerol 3-phosphate => Coenzyme A + LysoPA(16:1(9Z)/0:0); catalysed by Glycerol-3-phosphate acyltransferase (Gpam), glycerol-3-phosphate acyltransferase
3. LysoPA(16:1(9Z)/0:0) + Palmitoleyl-CoA => PA(16:1(9Z)/16:1(9Z)) + Coenzyme A; catalysed by 1-Acyl-sn-glycerol-3-phosphate acyltransferase epsilon (Agpat5)
4. Cytidine triphosphate + PA(16:1(9Z)/16:1(9Z)) => Pyrophosphate + CDP-DG(16:1(9Z)/16:1(9Z)); catalysed by Phosphatidate cytidylyltransferase 2 (Cds2)
5. CDP-DG(16:1(9Z)/16:1(9Z)) + Glycerol 3-phosphate => PGP(16:1(9Z)/16:1(9Z)) + Cytidine monophosphate; catalysed by CDP-diacylglycerol--glycerol-3-phosphate 3-phosphatidyltransferase, mitochondrial (Pgs1)

Proteins
Glycerol-3-phosphate dehydrogenase [NAD(+)], cytoplasmic (Gpd1, P13707); Glycerol-3-phosphate dehydrogenase [NAD(+)], cytoplasmic (Gpd1, Q5DTS5); 1-Acyl-sn-glycerol-3-phosphate acyltransferase epsilon (Agpat5, Q9D1E8); 1-acyl-sn-glycerol-3-phosphate acyltransferase epsilon (Agpat5, Q8CGN6); Phosphatidate cytidylyltransferase 2 (Cds2, Q99L43); Phosphatidate cytidylyltransferase 2 (Cds2, Q6NSU1); CDP-diacylglycerol--glycerol-3-phosphate 3-phosphatidyltransferase, mitochondrial (Pgs1, Q8BHF7); CDP-diacylglycerol--glycerol-3-phosphate 3-phosphatidyltransferase, mitochondrial (Pgs1, Q8R4R7); Phosphatidylglycerophosphatase and protein-tyrosine phosphatase 1 (Ptpmt1, Q66GT5); Phosphatidylglycerophosphatase and protein-tyrosine phosphatase 1 (Ptpmt1, Q9D622); Glycerol-3-phosphate acyltransferase; Cardiolipin synthase

Genes in the diagram
Gpam, Crls1

Metabolites
CDP-DG(16:1(9Z)/16:1(9Z)); Coenzyme A; Cytidine monophosphate; Cytidine triphosphate; Dihydroxyacetone phosphate; Glycerol 3-phosphate; Hydrogen Ion; LysoPA(16:1(9Z)/0:0); NAD; NADH; PA(16:1(9Z)/16:1(9Z)); Palmitoleyl-CoA; PG(16:0/16:0); PGP(16:1(9Z)/16:1(9Z)); Phosphate; Pyrophosphate; Water

Description
Cardiolipin (CL) is an important component of the inner mitochondrial membrane where it constitutes about 20% of the total lipid composition. It is essential for the optimal function of numerous enzymes that are involved in mitochondrial energy metabolism (Wikipedia). Cardiolipin biosynthesis occurs mainly in the mitochondria, but there also exists an alternative synthesis route for CDP-diacylglycerol that takes place in the endoplasmic reticulum. This second route may supplement this pathway. All membrane-localized enzymes are coloured dark green in the image. First, dihydroxyacetone phosphate (or glycerone phosphate) from glycolysis is used by the cytosolic enzyme glycerol-3-phosphate dehydrogenase [NAD(+)] to synthesize sn-glycerol 3-phosphate. Second, the mitochondrial outer membrane enzyme glycerol-3-phosphate acyltransferase esterifies an acyl-group to the sn-1 position of sn-glycerol 3-phosphate to form 1-acyl-sn-glycerol 3-phosphate (lysophosphatidic acid or LPA). Third, the enzyme 1-acyl-sn-glycerol-3-phosphate acyltransferase converts LPA into phosphatidic acid (PA or 1,2-diacyl-sn-glycerol 3-phosphate) by esterifying an acyl-group to the sn-2 position of the glycerol backbone. PA is then transferred to the inner mitochondrial membrane to continue cardiolipin synthesis. Fourth, magnesium-dependent phosphatidate cytidylyltransferase catalyzes the conversion of PA into CDP-diacylglycerol. Fifth, CDP-diacylglycerol--glycerol-3-phosphate 3-phosphatidyltransferase synthesizes phosphatidylglycerophosphate (PGP). Sixth, phosphatidylglycerophosphatase and protein-tyrosine phosphatase dephosphorylates PGP to form phosphatidylglycerol (PG). Last, cardiolipin synthase catalyzes the synthesis of cardiolipin by transferring a phosphatidyl group from a second CDP-diacylglycerol to PG. It requires a divalent metal cation cofactor.

References
PMID 3027100, PMID 3755721, PMID 3015943, PMID 1721057, PMID 16682971, PMID 16141072